A KEGG organism pathway
Organism: Canis lupus dingo (dingo) (Eukaryotes > Animals > Mammals > Carnivora)
Derived from the reference map by orthology, which does not show that the pathway is active here.

## Interactions and regulation (reference wiring, genes placed by orthology)
  Key: -> activation, -| inhibition, => induced expression, =| repressed expression, --- binding, -+- dissociation, ..> indirect effect, -/- lost interaction, ... state change.
  KRAS -> PIK3CD group (PIK3CD, PIK3CB, PIK3CA, PIK3R3, PIK3R1, PIK3R2); BRAF/RAF1/ARAF; RALGDS/118355030 [RALGDS]
  BRAF/RAF1/ARAF -> MAP2K1 (phosphorylation)
  MAP2K1 -> MAPK3/MAPK1/112669083 [ERK]; MAPK10/MAPK9/MAPK8 (phosphorylation)
  RALGDS/118355030 [RALGDS] -> RALA/RALB
  RALA/RALB -> RALBP1; PLD1/PLD2
  PLD1/PLD2 -> Phosphatidate
  RALBP1 -| RAC1 group (RAC1, CDC42, RAC2, RAC3, 112660852 [CDC42], 112672066 [CDC42], 112675684 [CDC42])
  Phosphatidylinositol-3,4,5-trisphosphate -> PIK3CD group; ARHGEF6; AKT2/AKT3/AKT1
  ARHGEF6 -> RAC1/RAC2/RAC3
  RAC1/RAC2/RAC3 -> NFKB1/RELA
  AKT2/AKT3/AKT1 -> CHUK/IKBKB/IKBKG (phosphorylation)
  AKT2/AKT3/AKT1 -| BAD; CASP9 (phosphorylation)
  BAD -| BCL2L1
  CHUK/IKBKB/IKBKG -> NFKB1/RELA
  TGFA -> 112661500 [EGFR]
  112661500 [EGFR] --- ERBB2
  EGF -> 112661500 [EGFR]
  the complex of ERBB2 + 112661500 [EGFR] -> JAK1
  the complex of ERBB2 + 112661500 [EGFR] ..> PIK3CD group
  PIK3CD group -> Phosphatidylinositol-3,4,5-trisphosphate
  AKT2/AKT3/AKT1 -> BCL2L1
  AKT2/AKT3/AKT1 ..> NFKB1/RELA
  AKT2/AKT3/AKT1 -> MTOR (phosphorylation)
  MTOR -> RPS6KB1/RPS6KB2
  NFKB1/RELA => VEGFA
  JAK1 -> STAT3; STAT1 (phosphorylation)
  STAT1 => VEGFA
  STAT3 => VEGFA
  CDK4/CDK6/112654545 [CDK4] --- CCND1
  TP53 -/- CDKN1A; GADD45A/GADD45G/GADD45B; BAX; BAK1; DDB2; POLK
  the complex of CDK4/CDK6/112654545 [CDK4] + CCND1 phosphorylates RB1
  RB1 -+- E2F1/E2F2/E2F3
  TGFB1/TGFB2/TGFB3 -> the complex of TGFBR1 + TGFBR2
  the complex of TGFBR1 + TGFBR2 -> SMAD2/SMAD3 (phosphorylation)
  SMAD2/SMAD3 --- SMAD4
  TGFBR1 --- TGFBR2
  BRCA2 --- RAD51

## Genes
  PIK3CD (112646871): phosphatidylinositol 4,5-bisphosphate 3-kinase catalytic subunit delta isoform isoform X5 [K00922; EC 2.7.1.153]
  PIK3CB (112661215): phosphatidylinositol 4,5-bisphosphate 3-kinase catalytic subunit beta isoform [K00922; EC 2.7.1.153]
  PIK3CA (112662621): phosphatidylinositol 4,5-bisphosphate 3-kinase catalytic subunit alpha isoform [K00922; EC 2.7.1.153]
  PLD1 (112645965): phospholipase D1 isoform X1 [K01115; EC 3.1.4.4]
  PLD2 (112647525): phospholipase D2 isoform X1 [K01115; EC 3.1.4.4]
  112654545: LOW QUALITY PROTEIN: cyclin-dependent kinase 4-like [K02089; EC 2.7.11.22]
  CDK4 (112677962): cyclin-dependent kinase 4 [K02089; EC 2.7.11.22]
  CDK6 (112674930): cyclin-dependent kinase 6 isoform X1 [K02091; EC 2.7.11.22]
  BAD (112659359): bcl2-associated agonist of cell death [K02158]
  BAX (112645177): apoptosis regulator BAX [K02159]
  NFKB1 (112644595): nuclear factor NF-kappa-B p105 subunit isoform X3 [K02580]
  PIK3R3 (112642563): phosphatidylinositol 3-kinase regulatory subunit gamma isoform X1 [K02649]
  PIK3R1 (112660199): phosphatidylinositol 3-kinase regulatory subunit alpha isoform X1 [K02649]
  PIK3R2 (112666735): phosphatidylinositol 3-kinase regulatory subunit beta [K02649]
  POLK (112653354): DNA polymerase kappa isoform X1 [K03511; EC 2.7.7.7]
  EGF (112671646): pro-epidermal growth factor isoform X1 [K04357]
  112661500: epidermal growth factor receptor isoform X1 [K04361; EC 2.7.10.1]
  BRAF (112650991): serine/threonine-protein kinase B-raf isoform X5 [K04365; EC 2.7.11.1]
  RAF1 (112661394): RAF proto-oncogene serine/threonine-protein kinase isoform X1 [K04366; EC 2.7.11.1]
  MAP2K1 (112675721): dual specificity mitogen-activated protein kinase kinase 1 [K04368; EC 2.7.12.2]
  MAPK3 (112640050): mitogen-activated protein kinase 3 isoform X1 [K04371; EC 2.7.11.24]
  112669083: mitogen-activated protein kinase 3-like [K04371; EC 2.7.11.24]
  MAPK1 (112677029): mitogen-activated protein kinase 1 [K04371; EC 2.7.11.24]
  TGFBR2 (112668662): TGF-beta receptor type-2 isoform X2 [K04388; EC 2.7.11.30]
  RAC1 (112646333): ras-related C3 botulinum toxin substrate 1 isoform X2 [K04392]
  CDC42 (112659940): cell division control protein 42 homolog isoform X1 [K04393]
  112660852: cell division control protein 42 homolog [K04393]
  112672066: cell division control protein 42 homolog [K04393]
  112675684: cell division control protein 42 homolog [K04393]
  CASP9 (112659987): caspase-9 isoform X1 [K04399; EC 3.4.22.62]
  GADD45A (112641088): growth arrest and DNA damage-inducible protein GADD45 alpha [K04402]
  GADD45G (112644859): growth arrest and DNA damage-inducible protein GADD45 gamma [K04402]
  GADD45B (112666236): growth arrest and DNA damage-inducible protein GADD45 beta [K04402]
  MAPK10 (112645941): mitogen-activated protein kinase 10 isoform X1 [K04440; EC 2.7.11.24]
  MAPK9 (112659577): mitogen-activated protein kinase 9 isoform X1 [K04440; EC 2.7.11.24]
  MAPK8 (112671968): mitogen-activated protein kinase 8 isoform X3 [K04440; EC 2.7.11.24]
  TP53 (112647438): cellular tumor antigen p53 [K04451]
  AKT2 (112645463): RAC-beta serine/threonine-protein kinase isoform X1 [K04456; EC 2.7.11.1]
  AKT3 (112648737): RAC-gamma serine/threonine-protein kinase isoform X1 [K04456; EC 2.7.11.1]
  AKT1 (112658031): RAC-alpha serine/threonine-protein kinase [K04456; EC 2.7.11.1]
  CHUK (112672189): inhibitor of nuclear factor kappa-B kinase subunit alpha isoform X1 [K04467; EC 2.7.11.10]
  RAD51 (112676110): DNA repair protein RAD51 homolog 1 [K04482]
  SMAD2 (112647773): mothers against decapentaplegic homolog 2 isoform X1 [K04500]
  SMAD4 (112644105): mothers against decapentaplegic homolog 4 isoform X1 [K04501]
  CCND1 (112663184): G1/S-specific cyclin-D1 [K04503]
  BCL2L1 (112673768): bcl-2-like protein 1 [K04570]
  TGFBR1 (112649823): TGF-beta receptor type-1 isoform X1 [K04674; EC 2.7.11.30]
  RPS6KB1 (112655510): ribosomal protein S6 kinase beta-1 isoform X1 [K04688; EC 2.7.11.1]
  RPS6KB2 (112659290): ribosomal protein S6 kinase beta-2 isoform X1 [K04688; EC 2.7.11.1]
  STAT3 (112654961): signal transducer and activator of transcription 3 isoform X1 [K04692]
  RELA (112659193): transcription factor p65 isoform X1 [K04735]
  ERBB2 (112655065): receptor tyrosine-protein kinase erbB-2 isoform X1 [K05083; EC 2.7.10.1]
  VEGFA (112641644): vascular endothelial growth factor A [K05448]
  ARHGEF6 (112668488): Rho guanine nucleotide exchange factor 6 [K05729]
  RB1 (112678896): retinoblastoma-associated protein isoform X2 [K06618]
  E2F3 (112657478): transcription factor E2F3 isoform X3 [K06620]
  CDKN1A (112641497): cyclin-dependent kinase inhibitor 1 [K06625]
  MTOR (112678102): serine/threonine-protein kinase mTOR [K07203; EC 2.7.11.1]
  IKBKB (112656000): inhibitor of nuclear factor kappa-B kinase subunit beta isoform X2 [K07209; EC 2.7.11.10]
  IKBKG (112668352): NF-kappa-B essential modulator isoform X6 [K07210]
  KRAS (112665533): GTPase KRas isoform X1 [K07827]
  RALA (112661306): Ras-related protein Ral-A [K07834]
  RALB (112647858): Ras-related protein Ral-B [K07835]
  RAC2 (112668452): ras-related C3 botulinum toxin substrate 2 isoform X1 [K07860]
  RAC3 (112672959): ras-related C3 botulinum toxin substrate 3 isoform X1 [K07861]
  RALGDS (112677375): ral guanine nucleotide dissociation stimulator isoform X4 [K08732]
  118355030: ral guanine nucleotide dissociation stimulator-like [K08732]
  RALBP1 (112648061): RalA-binding protein 1 [K08773]
  TGFA (112674472): protransforming growth factor alpha [K08774]
  BRCA2 (112669432): breast cancer type 2 susceptibility protein isoform X1 [K08775]
  ARAF (112673245): serine/threonine-protein kinase A-Raf [K08845; EC 2.7.11.1]
  E2F2 (112660192): transcription factor E2F2 [K09389]
  DDB2 (112663311): DNA damage-binding protein 2 isoform X2 [K10140]
  JAK1 (112647170): tyrosine-protein kinase JAK1 [K11217; EC 2.7.10.2]
  STAT1 (112656324): signal transducer and activator of transcription 1-alpha/beta [K11220]
  TGFB1 (112645426): transforming growth factor beta-1 proprotein isoform X1 [K13375]
  TGFB2 (112643136): transforming growth factor beta-2 proprotein isoform X1 [K13376]
  TGFB3 (112657820): transforming growth factor beta-3 proprotein [K13377]
  BAK1 (112641425): bcl-2 homologous antagonist/killer isoform X1 [K14021]
  E2F1 (112673817): transcription factor E2F1 isoform X2 [K17454]
  SMAD3 (112675712): mothers against decapentaplegic homolog 3 isoform X1 [K23605]

This pathway is Pancreatic cancer - Canis lupus dingo (dingo).
KEGG pathway clud05212
Class: Human Diseases > Cancer: specific types
